One subsystem of Male whole body metabolic reconstruction, Harvetta. (Digital-Metabolic-Twin-Centre/gpuGEM), a genome-scale metabolic model of Homo sapiens: 10 reactions.

- "7Alpha,25-Dihydroxycholest-4-En-3-One" [endoplasmic reticulum] <-> "7Alpha,25-Dihydroxycholest-4-En-3-One" [cytosol]. 7Alpha,25-Dihydroxycholest-4-En-3-One Transport, no gene assigned.
- "7Alpha,26-Dihydroxycholest-4-En-3-One" [endoplasmic reticulum] <-> "7Alpha,26-Dihydroxycholest-4-En-3-One" [cytosol]. 7Alpha,26-Dihydroxycholest-4-En-3-One Transport, no gene assigned.
- "Hyodeoxycholic acid-6glucuronide, HDCA-6G" [cytosol] <-> "Hyodeoxycholic acid-6glucuronide, HDCA-6G" [endoplasmic reticulum]. Glucuronidated Compound Transport (HDCA-6G), no gene assigned.
- "Hyodeoxycholic acid-24glucuronide, HDCA-24G" [cytosol] <-> "Hyodeoxycholic acid-24glucuronide, HDCA-24G" [endoplasmic reticulum]. Glucuronidated Compound Transport (HDCA-24G), no gene assigned.
- (24S)-24-Hydroxycholesterol-24glucuronide [cytosol] <-> (24S)-24-Hydroxycholesterol-24glucuronide [endoplasmic reticulum]. Glucuronidated Compound Transport (XOL24OH-24G), no gene assigned.
- "Hyodeoxycholic acid-6glucuronide, HDCA-6G" [cytosol] <-> "Hyodeoxycholic acid-6glucuronide, HDCA-6G" [endoplasmic reticulum]. Glucuronidated Compound Transport (HDCA-6G), no gene assigned.
- "Hyodeoxycholic acid-24glucuronide, HDCA-24G" [cytosol] <-> "Hyodeoxycholic acid-24glucuronide, HDCA-24G" [endoplasmic reticulum]. Glucuronidated Compound Transport (HDCA-24G), no gene assigned.
- "Hyodeoxycholic acid-6glucuronide, HDCA-6G" [cytosol] <-> "Hyodeoxycholic acid-6glucuronide, HDCA-6G" [endoplasmic reticulum]. Glucuronidated Compound Transport (HDCA-6G), no gene assigned.
- "Hyodeoxycholic acid-24glucuronide, HDCA-24G" [cytosol] <-> "Hyodeoxycholic acid-24glucuronide, HDCA-24G" [endoplasmic reticulum]. Glucuronidated Compound Transport (HDCA-24G), no gene assigned.
- Hydrogen carbonate [cytosol] + 24-Hydroxycholesterol [bdG] <-> Hydrogen carbonate [bdG] + 24-Hydroxycholesterol [cytosol]. Transport of (24S)-24-Hydroxycholesterol, Endoplasmatic Reticulum, within LipoproteinsTransport of (24S)-24-Hydroxycholesterol, Extracellular Space, within Lipoproteins (Gall), no gene assigned.

Subsystem: Transport, endoplasmic reticulum